GCF_016697325.1 (pascalaldo/bigg_models_data): Transport, extracellular
Organism: an organism or community that the file does not name
30 reactions and 53 genes.
The model file names no subsystems; reactions are grouped by the subsystem or pathway that their identifiers have in BiGG, VMH, KEGG or MetaCyc, so a group may be only a fragment of its pathway.

1. Acetaldehyde reversible transport
   Acetaldehyde [extracellular space] <=> Acetaldehyde [cytosol]
   Genes: none (spontaneous)

2. N-acetyl-D-mannosamine transport via PTS
   N-Acetyl-D-mannosamine [extracellular space] + Phosphoenolpyruvate [cytosol] => N-Acetyl-D-mannosamine 6-phosphate [cytosol] + Pyruvate [cytosol]
   Genes: CLOINNGCF_016697325_19780 or (CLOINNGCF_016697325_05885 and CLOINNGCF_016697325_13790)

3. N-acetylneuraminate proton symport
   N-Acetylneuraminate [extracellular space] + H+ [extracellular space] => N-Acetylneuraminate [cytosol] + H+ [cytosol]
   Genes: CLOINNGCF_016697325_16785

4. L alanine reversible transport via proton symport
   L-Alanine [extracellular space] + H+ [extracellular space] => L-Alanine [cytosol] + H+ [cytosol]
   Genes: CLOINNGCF_016697325_05430 or CLOINNGCF_016697325_14490

5. Alanine-Sodium symporter
   L-Alanine [extracellular space] + Sodium [extracellular space] => L-Alanine [cytosol] + Sodium [cytosol]
   Genes: CLOINNGCF_016697325_05430 or CLOINNGCF_016697325_14490

6. Biotin uptake
   Biotin [extracellular space] + H+ [extracellular space] => Biotin [cytosol] + H+ [cytosol]
   Genes: CLOINNGCF_016697325_06040

7. Benzoate transport (diffusion)
   Benzoate [extracellular space] <=> Benzoate [cytosol]
   Genes: none (spontaneous)

8. CO2 transporter via diffusion
   CO2 [extracellular space] <=> CO2 [cytosol]
   Genes: none (spontaneous)

9. Deoxycytidine transport in via proton symport
   Deoxycytidine [extracellular space] + H+ [extracellular space] => Deoxycytidine [cytosol] + H+ [cytosol]

10. Deoxyribose transport via ABC system
   ATP [cytosol] + Deoxyribose [extracellular space] + H2O [cytosol] => ADP [cytosol] + Deoxyribose [cytosol] + H+ [cytosol] + Phosphate [cytosol]
   Genes: CLOINNGCF_016697325_01075 and CLOINNGCF_016697325_06545

11. Iron  II  transport
   Fe2+ [extracellular space] => Fe2+ [cytosol]
   Genes: CLOINNGCF_016697325_01970 or CLOINNGCF_016697325_02955 or CLOINNGCF_016697325_05450 or CLOINNGCF_016697325_17835 or CLOINNGCF_016697325_19245 or CLOINNGCF_016697325_19730 or CLOINNGCF_016697325_19735 or CLOINNGCF_016697325_19740 or CLOINNGCF_016697325_20165 or CLOINNGCF_016697325_20170

12. Fructose transport via PEP:Pyr PTS (f6p generating)
   D-Fructose [extracellular space] + Phosphoenolpyruvate [cytosol] => D-Fructose 6-phosphate [cytosol] + Pyruvate [cytosol]
   Genes: CLOINNGCF_016697325_11215 or (CLOINNGCF_016697325_06615 and CLOINNGCF_016697325_06620) or (CLOINNGCF_016697325_12070 and CLOINNGCF_016697325_12075) or (CLOINNGCF_016697325_03000 and CLOINNGCF_016697325_13180 and CLOINNGCF_016697325_13185) or (CLOINNGCF_016697325_09580 and CLOINNGCF_016697325_12740 and CLOINNGCF_016697325_15935) or (CLOINNGCF_016697325_06965 and CLOINNGCF_016697325_08750 and CLOINNGCF_016697325_12445 and CLOINNGCF_016697325_13605) or (CLOINNGCF_016697325_08125 and CLOINNGCF_016697325_08130 and CLOINNGCF_016697325_11605 and CLOINNGCF_016697325_12295) or (CLOINNGCF_016697325_19865 and CLOINNGCF_016697325_19875 and CLOINNGCF_016697325_19880 and CLOINNGCF_016697325_19885)

13. Glycine reversible transport via proton symport
   Glycine [extracellular space] + H+ [extracellular space] => Glycine [cytosol] + H+ [cytosol]
   Genes: CLOINNGCF_016697325_05430

14. Guanine transport
   Guanine [extracellular space] <=> Guanine [cytosol]
   Genes: CLOINNGCF_016697325_18140

15. Guanine reversible transport via proton symport
   Guanine [extracellular space] + H+ [extracellular space] => Guanine [cytosol] + H+ [cytosol]
   Genes: CLOINNGCF_016697325_05285

16. H2O transport via diffusion
   H2O [extracellular space] <=> H2O [cytosol]
   Genes: none (spontaneous)

17. Hypoxanthine reversible transport via proton symport
   H+ [extracellular space] + Hypoxanthine [extracellular space] => H+ [cytosol] + Hypoxanthine [cytosol]
   Genes: CLOINNGCF_016697325_05285

18. Potassium reversible transport  via proton symport
   H+ [extracellular space] + Potassium [extracellular space] => H+ [cytosol] + Potassium [cytosol]
   Genes: CLOINNGCF_016697325_04265

19. Maltose transport in via proton symport
   H+ [extracellular space] + Maltose [extracellular space] => H+ [cytosol] + Maltose [cytosol]
   Genes: CLOINNGCF_016697325_16785

20. D mannose transport in via proton symport
   H+ [extracellular space] + D-Mannose [extracellular space] => H+ [cytosol] + D-Mannose [cytosol]
   Genes: CLOINNGCF_016697325_16785

21. Sodium proton antiporter  HNA is 11
   H+ [extracellular space] + Sodium [cytosol] => H+ [cytosol] + Sodium [extracellular space]
   Genes: CLOINNGCF_016697325_09915

22. Ammonia reversible transport
   Ammonium [extracellular space] <=> Ammonium [cytosol]
   Genes: CLOINNGCF_016697325_01270

23. Heme transport
   Protoheme [extracellular space] <=> Protoheme [cytosol]
   Genes: CLOINNGCF_016697325_06380

24. Spermidine transport in via proton antiport
   H+ [extracellular space] + Spermidine [cytosol] => H+ [cytosol] + Spermidine [extracellular space]
   Genes: CLOINNGCF_016697325_00535

25. Sucrose transport in via proton symport
   H+ [extracellular space] + Sucrose [extracellular space] => H+ [cytosol] + Sucrose [cytosol]
   Genes: CLOINNGCF_016697325_16785

26. Thymine reversible transport via facilated diffusion
   Thymine [extracellular space] <=> Thymine [cytosol]
   Genes: CLOINNGCF_016697325_18140

27. Uracil transport via facilated diffusion
   Uracil [extracellular space] <=> Uracil [cytosol]
   Genes: CLOINNGCF_016697325_18140

28. D xylose reversible transport
   D-Xylose [extracellular space] <=> D-Xylose [cytosol]
   Genes: CLOINNGCF_016697325_06835 and CLOINNGCF_016697325_10100 and CLOINNGCF_016697325_10105 and CLOINNGCF_016697325_12510

Boundary reactions, extracellular space, both ways: L-Arabinose.

Boundary reactions, cytosol, both ways: D-Aspartate.

Genes: CLOINNGCF_016697325_19780, CLOINNGCF_016697325_05885, CLOINNGCF_016697325_13790, CLOINNGCF_016697325_16785, CLOINNGCF_016697325_05430, CLOINNGCF_016697325_14490, CLOINNGCF_016697325_06040, CLOINNGCF_016697325_01075, CLOINNGCF_016697325_06545, CLOINNGCF_016697325_01970, CLOINNGCF_016697325_02955, CLOINNGCF_016697325_05450, CLOINNGCF_016697325_17835, CLOINNGCF_016697325_19245, CLOINNGCF_016697325_19730, CLOINNGCF_016697325_19735, CLOINNGCF_016697325_19740, CLOINNGCF_016697325_20165, CLOINNGCF_016697325_20170, CLOINNGCF_016697325_11215, CLOINNGCF_016697325_06615, CLOINNGCF_016697325_06620, CLOINNGCF_016697325_12070, CLOINNGCF_016697325_12075, CLOINNGCF_016697325_03000, CLOINNGCF_016697325_13180, CLOINNGCF_016697325_13185, CLOINNGCF_016697325_09580, CLOINNGCF_016697325_12740, CLOINNGCF_016697325_15935, CLOINNGCF_016697325_06965, CLOINNGCF_016697325_08750, CLOINNGCF_016697325_12445, CLOINNGCF_016697325_13605, CLOINNGCF_016697325_08125, CLOINNGCF_016697325_08130, CLOINNGCF_016697325_11605, CLOINNGCF_016697325_12295, CLOINNGCF_016697325_19865, CLOINNGCF_016697325_19875, CLOINNGCF_016697325_19880, CLOINNGCF_016697325_19885, CLOINNGCF_016697325_18140, CLOINNGCF_016697325_05285, CLOINNGCF_016697325_04265, CLOINNGCF_016697325_09915, CLOINNGCF_016697325_01270, CLOINNGCF_016697325_06380, CLOINNGCF_016697325_00535, CLOINNGCF_016697325_06835, CLOINNGCF_016697325_10100, CLOINNGCF_016697325_10105, CLOINNGCF_016697325_12510